di-trans,poly-cis-undecaprenyl phosphate biosynthesis in an organism or community that the file does not name
Subsystem of GCA_003697165.2 (dienerlab/2026_strain_course), a genome-scale metabolic model of an organism or community that the file does not name. It holds 10 reactions and 5 genes.

1. (2E,6E)-farnesyl-diphosphate:isopentenyl-diphosphate cistransferase (adding 8 isopentenyl units) (rxn04308_c0), EC 2.5.1.31
   7 Isopentenyldiphosphate + trans,trans,cis-Geranylgeranyl diphosphate => 7 PPi + 7 H+ + Bactoprenyl diphosphate  (cytosol)
   Genes: CP033092_2_3596

2. Undecaprenyl-diphosphate phosphohydrolase (rxn03901_c0), EC 3.6.1.27
   H2O + Bactoprenyl diphosphate => Phosphate + 2 H+ + Undecaprenylphosphate  (cytosol)
   Genes: CP033092_2_1664 or CP033092_2_2502 or CP033092_2_3021 or CP033092_2_643

3. Undecaprenyl diphosphate synthase (rxn09345_c0), EC 2.5.1.31
   8 Isopentenyldiphosphate + Farnesyldiphosphate => 8 PPi + 8 H+ + Bactoprenyl diphosphate  (cytosol)
   Genes: CP033092_2_3596

4. trans,trans,cis-geranylgeranyl-diphosphate:isopentenyl-diphosphate (rxn33834_c0), EC 2.5.1.31
   H+ + Isopentenyldiphosphate + trans,trans,cis-Geranylgeranyl diphosphate => PPi + ditrans,dicis-Pentaprenyl diphosphate  (cytosol)
   Genes: CP033092_2_3596

5. ditrans,dicis-pentaprenyl-diphosphate:isopentenyl-diphosphate (rxn33576_c0), EC 2.5.1.31
   Isopentenyldiphosphate + ditrans,dicis-Pentaprenyl diphosphate => PPi + H+ + ditrans,tricis-Hexaprenyl diphosphate  (cytosol)
   Genes: CP033092_2_3596

6. ditrans,tricis-hexaprenyl-diphosphate:isopentenyl-diphosphate (rxn33320_c0), EC 2.5.1.31
   Isopentenyldiphosphate + ditrans,tricis-Hexaprenyl diphosphate => PPi + H+ + ditrans,tetracis-Heptaprenyl diphosphate  (cytosol)
   Genes: CP033092_2_3596

7. ditrans,tetracis-heptaprenyl-diphosphate:isopentenyl-diphosphate (rxn33047_c0), EC 2.5.1.31
   Isopentenyldiphosphate + ditrans,tetracis-Heptaprenyl diphosphate => PPi + H+ + ditrans,pentacis-Octaprenyl diphosphate  (cytosol)
   Genes: CP033092_2_3596

8. ditrans,pentacis-octaprenyl-diphosphate:isopentenyl-diphosphate (rxn32808_c0), EC 2.5.1.31
   Isopentenyldiphosphate + ditrans,pentacis-Octaprenyl diphosphate => PPi + H+ + ditrans,hexacis-Nonaprenyl diphosphate  (cytosol)
   Genes: CP033092_2_3596

9. ditrans,hexacis-nonaprenyl-diphosphate:isopentenyl-diphosphate (rxn32623_c0), EC 2.5.1.31
   Isopentenyldiphosphate + ditrans,hexacis-Nonaprenyl diphosphate => PPi + 3 H+ + all trans Decaprenyl diphosphate  (cytosol)
   Genes: CP033092_2_3596

10. Di-trans-poly-cis-decaprenylcistransferase (rxn33674_c0), EC 2.5.1.31
   Isopentenyldiphosphate + all trans Decaprenyl diphosphate => PPi + H+ + Bactoprenyl diphosphate  (cytosol)
   Genes: CP033092_2_3596